A KEGG organism pathway
Organism: Bifidobacterium bifidum PRL2010 (Prokaryotes > Bacteria > Actinomycetota > Bifidobacterium)
Projected from a reference pathway through KEGG orthologs, so not all of it need apply to this organism.

Reactions:
  Riboflavin => FMN. ATP + Riboflavin <=> ADP + FMN (R00549, EC 2.7.1.26). Catalysed by riboflavin kinase / FMN adenylyltransferase: ribF (BBPR_1519).
  FMN => FAD. ATP + FMN <=> Diphosphate + FAD (R00161, EC 2.7.7.2). Catalysed by riboflavin kinase / FMN adenylyltransferase: ribF.
  FMN => Reduced FMN. Reduced FMN + NADP+ <=> FMN + NADPH + H+ (R05706, EC 1.5.1.38). Catalysed by FMN reductase (NADPH): BBPR_1806.
  Dimethylallyl diphosphate => Dimethylallyl phosphate. Dimethylallyl diphosphate + H2O <=> Dimethylallyl phosphate + Orthophosphate (R12896, EC 3.6.1.-). Catalysed by ADP-ribose diphosphatase: aspA (BBPR_0748), BBPR_0752.
  Prenol => Dimethylallyl phosphate. Prenol + ATP <=> Dimethylallyl phosphate + ADP (R12897, EC 2.7.1.-). Catalysed by hydroxyethylthiazole kinase: thiM (BBPR_0481).

Name of this pathway: Riboflavin metabolism - Bifidobacterium bifidum PRL2010
KEGG pathway bbp00740
Class: Metabolism > Metabolism of cofactors and vitamins
